Fatty Acid Degradation in Solobacterium moorei (metagenomic species pangenome msp_1156)
Subsystem of Gut microbiome atlas model msp_1156, a genome-scale metabolic model of Solobacterium moorei (metagenomic species pangenome msp_1156). It holds 3 reactions.
The model file names no subsystems; reactions are grouped by the subsystem or pathway that their identifiers have in BiGG, VMH, KEGG or MetaCyc, so a group may be only a fragment of its pathway.

1. (S)-3-Hydroxybutanoyl-CoA hydro-lyase (rxn02167), EC 4.2.1.17
   (S)-3-Hydroxybutyryl-CoA ⇌ H2O + Crotonyl-CoA  (cytosol)

2. primary_alcohol:NAD+ oxidoreductase (rxn05871), EC 1.1.1.1, 1.1.1.71
   NADH + H+ + RCHO → NAD + 1-Alcohol  (cytosol)

3. Rubredoxin:NAD+ oxidoreductase (rxn06071), EC 1.18.1.1, 1.18.1.4
   NAD + Reduced rubredoxin ⇌ NADH + H+ + Oxidized rubredoxin  (cytosol)